AGORA2 Lactobacillus murinus ASF361: Vitamin B6 metabolism
Organism: Lactobacillus murinus ASF361
7 reactions and 5 genes.
Reactions are grouped by the subsystem they have in other AGORA2 strains.

reaction | equation | compartment | EC | gene rule | PMID
Erythrose 4-phosphate dehydrogenase | D-Erythrose 4-phosphate + H2O + NAD+ <=> 4-Phospho-D-erythronate + 2 H+ + NADH | cytoplasm | 1.2.1.72 | C822_RS02890 | -
Pyridoxine biosynthesis glutamine amidotransferase | Glyceraldehyde 3-phosphate + L-glutamine + D-ribulose 5-phosphate(2-) => L-glutamate + 3 H2O + H+ + phosphate + Pyridoxal 5-phosphate | cytoplasm | 2.4.2.- | - | -
O-Phospho-4-hydroxy-L-threonine:2-oxoglutarate aminotransferase | L-glutamate + 2-Oxo-3-hydroxy-4-phosphobutanoate <=> 2-Oxoglutarate + O-Phospho-4-hydroxy-L-threonine | cytoplasm | 2.6.1.52 | C822_RS07960 | -
4-Hydroxy-L-threonine synthase | H2O + O-Phospho-4-hydroxy-L-threonine => 4-Hydroxy-L-threonine + phosphate | cytoplasm | 4.2.3.1 | C822_RS05650 | -
Pyridoxamine Kinase | ATP + Pyridoxamine => ADP + H+ + Pyridoxamine 5-phosphate | cytoplasm | 2.7.1.35 | C822_RS06115 or C822_RS05450 | -
Pyridoxal Kinase | ATP + Pyridoxal => ADP + H+ + Pyridoxal 5-phosphate | cytoplasm | 2.7.1.35 | C822_RS05450 or C822_RS06115 | -
Pyridoxine Kinase | ATP + Pyridoxine => ADP + H+ + Pyridoxine 5-phosphate | cytoplasm | 2.7.1.35 | C822_RS05450 or C822_RS06115 | -

Genes: C822_RS05650, C822_RS02890, C822_RS07960, C822_RS06115, C822_RS05450